Fatty acid synthesis in Bacillus atrophaeus DJHJ8 (part 1 of 2)
Subsystem of AGORA2 Bacillus atrophaeus DJHJ8, a genome-scale metabolic model of Bacillus atrophaeus DJHJ8, version 2.01. It holds 144 reactions and 21 genes.

1. 2-methylpropionyl-ACPmalonyl-[acyl-carrier-protein] C-acyltransferase (decarboxylating) (3OAS2M3), EC 2.3.1.41
   2-methylpropionyl-ACP,isobutyryl-ACP + H+ + Malonyl-[acyl-carrier protein] => 4-methyl-3-oxo-pentanoyl-ACP + acyl carrier protein + CO2  (cytosol)
   Genes: (Bacillus_atrophaeus_DJHJ8__.RAST.CDS.583 or Bacillus_atrophaeus_DJHJ8__.RAST.CDS.463) and Bacillus_atrophaeus_DJHJ8__.RAST.CDS.584

2. 4-methyl-3-oxo-pentanoyl-ACPNADP+ oxidoreductase (3OAR4M5), EC 1.1.1.100
   4-methyl-3-oxo-pentanoyl-ACP + H+ + NADPH <=> 4-methyl-3-hydroxy-pentanoyl-ACP + NADP+  (cytosol)
   Genes: Bacillus_atrophaeus_DJHJ8__.RAST.CDS.3751 or Bacillus_atrophaeus_DJHJ8__.RAST.CDS.2004 or Bacillus_atrophaeus_DJHJ8__.RAST.CDS.177 or Bacillus_atrophaeus_DJHJ8__.RAST.CDS.1519 or Bacillus_atrophaeus_DJHJ8__.RAST.CDS.1149 or Bacillus_atrophaeus_DJHJ8__.RAST.CDS.2480

3. 3-methylbutanoyl-ACPmalonyl-[acyl-carrier-protein] C-acyltransferase (decarboxylating) (3OAS3M4), EC 2.3.1.41
   3-methylbutanoyl-ACP,isovaleryl-ACP + H+ + Malonyl-[acyl-carrier protein] => 5-methyl-3-oxo-hexanoyl-ACP + acyl carrier protein + CO2  (cytosol)
   Genes: (Bacillus_atrophaeus_DJHJ8__.RAST.CDS.463 or Bacillus_atrophaeus_DJHJ8__.RAST.CDS.583) and Bacillus_atrophaeus_DJHJ8__.RAST.CDS.584

4. 5-methyl-3-oxo-hexanoyl-ACPNADP+ oxidoreductase (3OAR5M6), EC 1.1.1.100
   5-methyl-3-oxo-hexanoyl-ACP + H+ + NADPH <=> 5-methyl-3-hydroxy-hexanoyl-ACP + NADP+  (cytosol)
   Genes: Bacillus_atrophaeus_DJHJ8__.RAST.CDS.2004 or Bacillus_atrophaeus_DJHJ8__.RAST.CDS.3751 or Bacillus_atrophaeus_DJHJ8__.RAST.CDS.177 or Bacillus_atrophaeus_DJHJ8__.RAST.CDS.1519 or Bacillus_atrophaeus_DJHJ8__.RAST.CDS.2480 or Bacillus_atrophaeus_DJHJ8__.RAST.CDS.1149

5. 5-methyl-3-hydroxy-hexanoyl-ACP hydro-lyase (3HAD5M6), EC 4.2.1.59
   5-methyl-3-hydroxy-hexanoyl-ACP => 5-methyl-trans-hex-2-enoyl-ACP + H2O  (cytosol)

6. 5mthex2eACP[c][e]:nad[c]P+ oxidoreductase (A-specific) (EAR5M6), EC 1.3.1.10
   5-methyl-trans-hex-2-enoyl-ACP + H+ + NADPH => 5-methyl-hexanoyl-ACP + NADP+  (cytosol)
   Genes: Bacillus_atrophaeus_DJHJ8__.RAST.CDS.3870

7. 5-methyl-hexanoyl-ACPmalonyl-[acyl-carrier-protein] C-acyltransferase (decarboxylating) (3OAS5M6), EC 2.3.1.41
   5-methyl-hexanoyl-ACP + H+ + Malonyl-[acyl-carrier protein] => 7-methyl-3-oxo-octanoyl-ACP + acyl carrier protein + CO2  (cytosol)
   Genes: Bacillus_atrophaeus_DJHJ8__.RAST.CDS.584 and (Bacillus_atrophaeus_DJHJ8__.RAST.CDS.583 or Bacillus_atrophaeus_DJHJ8__.RAST.CDS.463)

8. 7-methyl-3-oxo-octanoyl-ACPNADP+ oxidoreductase (3OAR7M8), EC 1.1.1.100
   7-methyl-3-oxo-octanoyl-ACP + H+ + NADPH <=> 7-methyl-3-hydroxy-octanoyl-ACP + NADP+  (cytosol)
   Genes: Bacillus_atrophaeus_DJHJ8__.RAST.CDS.2004 or Bacillus_atrophaeus_DJHJ8__.RAST.CDS.3751 or Bacillus_atrophaeus_DJHJ8__.RAST.CDS.177 or Bacillus_atrophaeus_DJHJ8__.RAST.CDS.1519 or Bacillus_atrophaeus_DJHJ8__.RAST.CDS.2480 or Bacillus_atrophaeus_DJHJ8__.RAST.CDS.1149

9. 7-methyl-3-hydroxy-octanoyl-ACP hydro-lyase (3HAD7M8), EC 4.2.1.59
   7-methyl-3-hydroxy-octanoyl-ACP => 7-methyl-trans-oct-2-enoyl-ACP + H2O  (cytosol)

10. 7mtoct2eACP[c][e]:nad[c]P+ oxidoreductase (A-specific) (EAR7M8), EC 1.3.1.10
   7-methyl-trans-oct-2-enoyl-ACP + H+ + NADPH => 7-methyl-octanoyl-ACP + NADP+  (cytosol)
   Genes: Bacillus_atrophaeus_DJHJ8__.RAST.CDS.3870

11. 7-methyl-octanoyl-ACPmalonyl-[acyl-carrier-protein] C-acyltransferase (decarboxylating) (3OAS7M8), EC 2.3.1.41
   7-methyl-octanoyl-ACP + H+ + Malonyl-[acyl-carrier protein] => 9-methyl-3-oxo-decanoyl-ACP + acyl carrier protein + CO2  (cytosol)
   Genes: (Bacillus_atrophaeus_DJHJ8__.RAST.CDS.583 or Bacillus_atrophaeus_DJHJ8__.RAST.CDS.463) and Bacillus_atrophaeus_DJHJ8__.RAST.CDS.584

12. 9-methyl-3-oxo-decanoyl-ACPNADP+ oxidoreductase (3OAR9M10), EC 1.1.1.100
   9-methyl-3-oxo-decanoyl-ACP + H+ + NADPH <=> 9-methyl-3-hydroxy-decanoyl-ACP + NADP+  (cytosol)
   Genes: Bacillus_atrophaeus_DJHJ8__.RAST.CDS.1519 or Bacillus_atrophaeus_DJHJ8__.RAST.CDS.177 or Bacillus_atrophaeus_DJHJ8__.RAST.CDS.2004 or Bacillus_atrophaeus_DJHJ8__.RAST.CDS.3751 or Bacillus_atrophaeus_DJHJ8__.RAST.CDS.2480 or Bacillus_atrophaeus_DJHJ8__.RAST.CDS.1149

13. 9-methyl-3-hydroxy-decanoyl-ACP hydro-lyase (3HAD9M10), EC 4.2.1.59
   9-methyl-3-hydroxy-decanoyl-ACP => 9-methyl-trans-dec-2-enoyl-ACP + H2O  (cytosol)

14. 9mtdec2eACP[c][e]:nad[c]P+ oxidoreductase (A-specific (EAR9M10), EC 1.3.1.10
   9-methyl-trans-dec-2-enoyl-ACP + H+ + NADPH => 9-methyl-decanoyl-ACP + NADP+  (cytosol)
   Genes: Bacillus_atrophaeus_DJHJ8__.RAST.CDS.3870

15. 9-methyl-decanoyl-ACPmalonyl-[acyl-carrier-protein] C-acyltransferase (decarboxylating) (3OAS9M10), EC 2.3.1.41
   9-methyl-decanoyl-ACP + H+ + Malonyl-[acyl-carrier protein] => 11-methyl-3-oxo-dodecanoyl-ACP + acyl carrier protein + CO2  (cytosol)
   Genes: Bacillus_atrophaeus_DJHJ8__.RAST.CDS.584 and (Bacillus_atrophaeus_DJHJ8__.RAST.CDS.583 or Bacillus_atrophaeus_DJHJ8__.RAST.CDS.463)

16. 11-methyl-3-oxo-dodecanoyl-ACPNADP+ oxidoreductase (3OAR11M12), EC 1.1.1.100
   11-methyl-3-oxo-dodecanoyl-ACP + H+ + NADPH <=> 11-methyl-3-hydroxy-dodecanoyl-ACP + NADP+  (cytosol)
   Genes: Bacillus_atrophaeus_DJHJ8__.RAST.CDS.2480 or Bacillus_atrophaeus_DJHJ8__.RAST.CDS.1149 or Bacillus_atrophaeus_DJHJ8__.RAST.CDS.1519 or Bacillus_atrophaeus_DJHJ8__.RAST.CDS.177 or Bacillus_atrophaeus_DJHJ8__.RAST.CDS.2004 or Bacillus_atrophaeus_DJHJ8__.RAST.CDS.3751

17. 11-methyl-3-hydroxy-dodecanoyl-ACP hydro-lyase (3HAD11M12), EC 4.2.1.59
   11-methyl-3-hydroxy-dodecanoyl-ACP => 11-methyl-trans-dodec-2-enoyl-ACP + H2O  (cytosol)

18. 11mtddec2eACP[c][e]:nad[c]P+ oxidoreductase (A-specific) (EAR11M12), EC 1.3.1.10
   11-methyl-trans-dodec-2-enoyl-ACP + H+ + NADPH => 11-methyl-dodecanoyl-ACP + NADP+  (cytosol)
   Genes: Bacillus_atrophaeus_DJHJ8__.RAST.CDS.3870

19. 11-methyl-dodecanoyl-ACPmalonyl-[acyl-carrier-protein] C-acyltransferase (decarboxylating) (3OAS11M12), EC 2.3.1.41
   11-methyl-dodecanoyl-ACP + H+ + Malonyl-[acyl-carrier protein] => 13-methyl-3-oxo-tetra-decanoyl-ACP + acyl carrier protein + CO2  (cytosol)
   Genes: Bacillus_atrophaeus_DJHJ8__.RAST.CDS.584 and (Bacillus_atrophaeus_DJHJ8__.RAST.CDS.463 or Bacillus_atrophaeus_DJHJ8__.RAST.CDS.583)

20. 13-methyl-3-oxo-tetra-decanoyl-ACPNADP+ oxidoreductase (3OAR13M14), EC 1.1.1.100
   13-methyl-3-oxo-tetra-decanoyl-ACP + H+ + NADPH <=> 13-methyl-3-hydroxy-tetra-decanoyl-ACP + NADP+  (cytosol)
   Genes: Bacillus_atrophaeus_DJHJ8__.RAST.CDS.3751 or Bacillus_atrophaeus_DJHJ8__.RAST.CDS.2004 or Bacillus_atrophaeus_DJHJ8__.RAST.CDS.177 or Bacillus_atrophaeus_DJHJ8__.RAST.CDS.1519 or Bacillus_atrophaeus_DJHJ8__.RAST.CDS.1149 or Bacillus_atrophaeus_DJHJ8__.RAST.CDS.2480

21. 13-methyl-3-hydroxy-tetra-decanoyl-ACP hydro-lyase (3HAD13M14), EC 4.2.1.59
   13-methyl-3-hydroxy-tetra-decanoyl-ACP => 13-methyl-trans-tetra-dec-2-enoyl-ACP + H2O  (cytosol)

22. 13mtmrs2eACP[c][e]:nad[c]P+ oxidoreductase (A-specific) (EAR13M14), EC 1.3.1.10
   13-methyl-trans-tetra-dec-2-enoyl-ACP + H+ + NADPH => 13-methyl-tetra-decanoyl-ACP + NADP+  (cytosol)
   Genes: Bacillus_atrophaeus_DJHJ8__.RAST.CDS.3870

23. 13-methyl-tetra-decanoyl-ACPmalonyl-[acyl-carrier-protein] C-acyltransferase (decarboxylating) (3OAS13M14), EC 2.3.1.41
   13-methyl-tetra-decanoyl-ACP + H+ + Malonyl-[acyl-carrier protein] => 15-methyl-3-oxo-hexa-decanoyl-ACP + acyl carrier protein + CO2  (cytosol)
   Genes: (Bacillus_atrophaeus_DJHJ8__.RAST.CDS.583 or Bacillus_atrophaeus_DJHJ8__.RAST.CDS.463) and Bacillus_atrophaeus_DJHJ8__.RAST.CDS.584

24. 15-methyl-3-oxo-hexa-decanoyl-ACPNADP+ oxidoreductase (3OAR15M16), EC 1.1.1.100
   15-methyl-3-oxo-hexa-decanoyl-ACP + H+ + NADPH <=> 15-methyl-3-hydroxy-hexa-decanoyl-ACP + NADP+  (cytosol)
   Genes: Bacillus_atrophaeus_DJHJ8__.RAST.CDS.177 or Bacillus_atrophaeus_DJHJ8__.RAST.CDS.1519 or Bacillus_atrophaeus_DJHJ8__.RAST.CDS.2004 or Bacillus_atrophaeus_DJHJ8__.RAST.CDS.3751 or Bacillus_atrophaeus_DJHJ8__.RAST.CDS.2480 or Bacillus_atrophaeus_DJHJ8__.RAST.CDS.1149

25. 15-methyl-3-hydroxy-hexa-decanoyl-ACP hydro-lyase (3HAD15M16), EC 4.2.1.59
   15-methyl-3-hydroxy-hexa-decanoyl-ACP => 15-methyl-trans-hexa-dec-2-enoyl-ACP + H2O  (cytosol)

26. 15mtpalm2eACP[c][e]:nad[c]P+ oxidoreductase (A-specific) (EAR15M16), EC 1.3.1.10
   15-methyl-trans-hexa-dec-2-enoyl-ACP + H+ + NADPH => 15-methyl-hexa-decanoyl-ACP + NADP+  (cytosol)
   Genes: Bacillus_atrophaeus_DJHJ8__.RAST.CDS.3870

27. 15-methyl-trans-hexa-dec-2-enoyl-ACPNAD+ oxidoreductase (A-specific) (EAR15M16x), EC 1.3.1.9
   15-methyl-trans-hexa-dec-2-enoyl-ACP + H+ + NADH => 15-methyl-hexa-decanoyl-ACP + NAD+  (cytosol)
   Genes: Bacillus_atrophaeus_DJHJ8__.RAST.CDS.623

28. 13-methyl-trans-tetra-dec-2-enoyl-ACPNAD+ oxidoreductase (A-specific) (EAR13M14x), EC 1.3.1.9
   13-methyl-trans-tetra-dec-2-enoyl-ACP + H+ + NADH => 13-methyl-tetra-decanoyl-ACP + NAD+  (cytosol)
   Genes: Bacillus_atrophaeus_DJHJ8__.RAST.CDS.623

29. 11-methyl-trans-dodec-2-enoyl-ACPNAD+ oxidoreductase (A-specific) (EAR11M12x), EC 1.3.1.9
   11-methyl-trans-dodec-2-enoyl-ACP + H+ + NADH => 11-methyl-dodecanoyl-ACP + NAD+  (cytosol)
   Genes: Bacillus_atrophaeus_DJHJ8__.RAST.CDS.623

30. 9-methyl-trans-dec-2-enoyl-ACPNAD+ oxidoreductase (A-specific) (EAR9M10x), EC 1.3.1.9
   9-methyl-trans-dec-2-enoyl-ACP + H+ + NADH => 9-methyl-decanoyl-ACP + NAD+  (cytosol)
   Genes: Bacillus_atrophaeus_DJHJ8__.RAST.CDS.623

31. 7-methyl-trans-oct-2-enoyl-ACPNAD+ oxidoreductase (A-specific) (EAR7M8x), EC 1.3.1.9
   7-methyl-trans-oct-2-enoyl-ACP + H+ + NADH => 7-methyl-octanoyl-ACP + NAD+  (cytosol)
   Genes: Bacillus_atrophaeus_DJHJ8__.RAST.CDS.623

32. 5-methyl-trans-hex-2-enoyl-ACPNAD+ oxidoreductase (A-specific) (EAR5M6x), EC 1.3.1.9
   5-methyl-trans-hex-2-enoyl-ACP + H+ + NADH => 5-methyl-hexanoyl-ACP + NAD+  (cytosol)
   Genes: Bacillus_atrophaeus_DJHJ8__.RAST.CDS.623

33. 4-methyl-3-oxo-hexanoyl-ACPmalonyl-[acyl-carrier-protein] C-acyltransferase (decarboxylating) (3OAS4M3O6), EC 2.3.1.41
   2-methylbutanoyl-ACP,2-methylbutyryl-ACP + H+ + Malonyl-[acyl-carrier protein] => 4-methyl-3-oxo-hexanoyl-ACP + acyl carrier protein + CO2  (cytosol)
   Genes: (Bacillus_atrophaeus_DJHJ8__.RAST.CDS.463 or Bacillus_atrophaeus_DJHJ8__.RAST.CDS.583) and Bacillus_atrophaeus_DJHJ8__.RAST.CDS.584

34. 4-methyl-3-oxo-hexanoyl-ACPNADP+ oxidoreductase (3OAR4M6), EC 1.1.1.100
   4-methyl-3-oxo-hexanoyl-ACP + H+ + NADPH <=> 4-methyl-3-hydroxy-hexanoyl-ACP + NADP+  (cytosol)
   Genes: Bacillus_atrophaeus_DJHJ8__.RAST.CDS.1149 or Bacillus_atrophaeus_DJHJ8__.RAST.CDS.2480 or Bacillus_atrophaeus_DJHJ8__.RAST.CDS.3751 or Bacillus_atrophaeus_DJHJ8__.RAST.CDS.2004 or Bacillus_atrophaeus_DJHJ8__.RAST.CDS.177 or Bacillus_atrophaeus_DJHJ8__.RAST.CDS.1519

35. 4-methyl-3-hydroxy-hexanoyl-ACP hydro-lyase (3HAD4M6), EC 4.2.1.59
   4-methyl-3-hydroxy-hexanoyl-ACP => 4-methyl-trans-hex-2-enoyl-ACP + H2O  (cytosol)

36. 4mthex2eACP[c][e]:nad[c]P+ oxidoreductase (A-specific) (EAR4M6), EC 1.3.1.10
   4-methyl-trans-hex-2-enoyl-ACP + H+ + NADPH => 4-methyl-hexanoyl-ACP + NADP+  (cytosol)
   Genes: Bacillus_atrophaeus_DJHJ8__.RAST.CDS.3870

37. 4-methyl-hexanoyl-ACPmalonyl-[acyl-carrier-protein] C-acyltransferase (decarboxylating) (3OAS4M6), EC 2.3.1.41
   4-methyl-hexanoyl-ACP + H+ + Malonyl-[acyl-carrier protein] => 6-methyl-3-oxo-octanoyl-ACP + acyl carrier protein + CO2  (cytosol)
   Genes: (Bacillus_atrophaeus_DJHJ8__.RAST.CDS.583 or Bacillus_atrophaeus_DJHJ8__.RAST.CDS.463) and Bacillus_atrophaeus_DJHJ8__.RAST.CDS.584

38. 6-methyl-3-oxo-octanoyl-ACPNADP+ oxidoreductase (3OAR6M8), EC 1.1.1.100
   6-methyl-3-oxo-octanoyl-ACP + H+ + NADPH <=> 6-methyl-3-hydroxy-octanoyl-ACP + NADP+  (cytosol)
   Genes: Bacillus_atrophaeus_DJHJ8__.RAST.CDS.2004 or Bacillus_atrophaeus_DJHJ8__.RAST.CDS.3751 or Bacillus_atrophaeus_DJHJ8__.RAST.CDS.177 or Bacillus_atrophaeus_DJHJ8__.RAST.CDS.1519 or Bacillus_atrophaeus_DJHJ8__.RAST.CDS.2480 or Bacillus_atrophaeus_DJHJ8__.RAST.CDS.1149

39. 6-methyl-3-hydroxy-octanoyl-ACP hydro-lyase (3HAD6M8), EC 4.2.1.59
   6-methyl-3-hydroxy-octanoyl-ACP => 6-methyl-trans-oct-2-enoyl-ACP + H2O  (cytosol)

40. 6mtoct2eACP[c][e]:nad[c]P+ oxidoreductase (A-specific) (EAR6M8), EC 1.3.1.10
   6-methyl-trans-oct-2-enoyl-ACP + H+ + NADPH => 6-methyl-octanoyl-ACP + NADP+  (cytosol)
   Genes: Bacillus_atrophaeus_DJHJ8__.RAST.CDS.3870

41. 6-methyl-octanoyl-ACPmalonyl-[acyl-carrier-protein] C-acyltransferase (decarboxylating) (3OAS6M8), EC 2.3.1.41
   6-methyl-octanoyl-ACP + H+ + Malonyl-[acyl-carrier protein] => 8-methyl-3-oxo-decanoyl-ACP + acyl carrier protein + CO2  (cytosol)
   Genes: (Bacillus_atrophaeus_DJHJ8__.RAST.CDS.583 or Bacillus_atrophaeus_DJHJ8__.RAST.CDS.463) and Bacillus_atrophaeus_DJHJ8__.RAST.CDS.584

42. 8-methyl-3-oxo-decanoyl-ACPNADP+ oxidoreductase (3OAR8M10), EC 1.1.1.100
   8-methyl-3-oxo-decanoyl-ACP + H+ + NADPH <=> 8-methyl-3-hydroxy-decanoyl-ACP + NADP+  (cytosol)
   Genes: Bacillus_atrophaeus_DJHJ8__.RAST.CDS.1149 or Bacillus_atrophaeus_DJHJ8__.RAST.CDS.2480 or Bacillus_atrophaeus_DJHJ8__.RAST.CDS.3751 or Bacillus_atrophaeus_DJHJ8__.RAST.CDS.2004 or Bacillus_atrophaeus_DJHJ8__.RAST.CDS.177 or Bacillus_atrophaeus_DJHJ8__.RAST.CDS.1519

43. 8-methyl-3-hydroxy-decanoyl-ACP hydro-lyase (3HAD8M10), EC 4.2.1.59
   8-methyl-3-hydroxy-decanoyl-ACP => 8-methyl-trans-dec-2-enoyl-ACP + H2O  (cytosol)

44. 8mtdec2eACP[c][e]:nad[c]P+ oxidoreductase (A-specific) (EAR8M10), EC 1.3.1.10
   8-methyl-trans-dec-2-enoyl-ACP + H+ + NADPH => 8-methyl-decanoyl-ACP + NADP+  (cytosol)
   Genes: Bacillus_atrophaeus_DJHJ8__.RAST.CDS.3870

45. 8-methyl-decanoyl-ACPmalonyl-[acyl-carrier-protein] C-acyltransferase (decarboxylating) (3OAS8M10), EC 2.3.1.41
   8-methyl-decanoyl-ACP + H+ + Malonyl-[acyl-carrier protein] => 10-methyl-3-oxo-dodecanoyl-ACP + acyl carrier protein + CO2  (cytosol)
   Genes: Bacillus_atrophaeus_DJHJ8__.RAST.CDS.584 and (Bacillus_atrophaeus_DJHJ8__.RAST.CDS.463 or Bacillus_atrophaeus_DJHJ8__.RAST.CDS.583)

46. 10-methyl-3-oxo-dodecanoyl-ACPNADP+ oxidoreductase (3OAR10M12), EC 1.1.1.100
   10-methyl-3-oxo-dodecanoyl-ACP + H+ + NADPH <=> 10-methyl-3-hydroxy-dodecanoyl-ACP + NADP+  (cytosol)
   Genes: Bacillus_atrophaeus_DJHJ8__.RAST.CDS.2480 or Bacillus_atrophaeus_DJHJ8__.RAST.CDS.1149 or Bacillus_atrophaeus_DJHJ8__.RAST.CDS.2004 or Bacillus_atrophaeus_DJHJ8__.RAST.CDS.3751 or Bacillus_atrophaeus_DJHJ8__.RAST.CDS.177 or Bacillus_atrophaeus_DJHJ8__.RAST.CDS.1519

47. 10-methyl-3-hydroxy-dodecanoyl-ACP hydro-lyase (3HAD10M12), EC 4.2.1.59
   10-methyl-3-hydroxy-dodecanoyl-ACP => 10-methyl-trans-dodec-2-enoyl-ACP + H2O  (cytosol)

48. 10mtddec2eACP[c][e]:nad[c]P+ oxidoreductase (A-specific) (EAR10M12), EC 1.3.1.10
   10-methyl-trans-dodec-2-enoyl-ACP + H+ + NADPH => 10-methyl-dodecanoyl-ACP + NADP+  (cytosol)
   Genes: Bacillus_atrophaeus_DJHJ8__.RAST.CDS.3870

49. 10-methyl-dodecanoyl-ACPmalonyl-[acyl-carrier-protein] C-acyltransferase (decarboxylating) (3OAS10M12), EC 2.3.1.41
   10-methyl-dodecanoyl-ACP + H+ + Malonyl-[acyl-carrier protein] => 12-methyl-3-oxo-tetra-decanoyl-ACP + acyl carrier protein + CO2  (cytosol)
   Genes: Bacillus_atrophaeus_DJHJ8__.RAST.CDS.584 and (Bacillus_atrophaeus_DJHJ8__.RAST.CDS.583 or Bacillus_atrophaeus_DJHJ8__.RAST.CDS.463)

50. 12-methyl-3-oxo-tetra-decanoyl-ACPNADP+ oxidoreductase (3OAR12M14), EC 1.1.1.100
   12-methyl-3-oxo-tetra-decanoyl-ACP + H+ + NADPH <=> 12-methyl-3-hydroxy-tetra-decanoyl-ACP + NADP+  (cytosol)
   Genes: Bacillus_atrophaeus_DJHJ8__.RAST.CDS.177 or Bacillus_atrophaeus_DJHJ8__.RAST.CDS.1519 or Bacillus_atrophaeus_DJHJ8__.RAST.CDS.3751 or Bacillus_atrophaeus_DJHJ8__.RAST.CDS.2004 or Bacillus_atrophaeus_DJHJ8__.RAST.CDS.1149 or Bacillus_atrophaeus_DJHJ8__.RAST.CDS.2480

51. 12-methyl-3-hydroxy-tetra-decanoyl-ACP hydro-lyase (3HAD12M14), EC 4.2.1.59
   12-methyl-3-hydroxy-tetra-decanoyl-ACP => 12-methyl-trans-tetra-dec-2-enoyl-ACP + H2O  (cytosol)

52. 12mtmrs2eACP[c][e]:nad[c]P+ oxidoreductase (A-specific) (EAR12M14), EC 1.3.1.10
   12-methyl-trans-tetra-dec-2-enoyl-ACP + H+ + NADPH => 12-methyl-tetra-decanoyl-ACP + NADP+  (cytosol)
   Genes: Bacillus_atrophaeus_DJHJ8__.RAST.CDS.3870

53. 12-methyl-tetra-decanoyl-ACPmalonyl-[acyl-carrier-protein] C-acyltransferase (decarboxylating) (3OAS12M14), EC 2.3.1.41
   12-methyl-tetra-decanoyl-ACP + H+ + Malonyl-[acyl-carrier protein] => 14-methyl-3-oxo-hexa-decanoyl-ACP + acyl carrier protein + CO2  (cytosol)
   Genes: (Bacillus_atrophaeus_DJHJ8__.RAST.CDS.463 or Bacillus_atrophaeus_DJHJ8__.RAST.CDS.583) and Bacillus_atrophaeus_DJHJ8__.RAST.CDS.584

54. 14-methyl-3-oxo-hexa-decanoyl-ACPNADP+ oxidoreductase (3OAR14M16), EC 1.1.1.100
   14-methyl-3-oxo-hexa-decanoyl-ACP + H+ + NADPH <=> 14-methyl-3-hydroxy-hexa-decanoyl-ACP + NADP+  (cytosol)
   Genes: Bacillus_atrophaeus_DJHJ8__.RAST.CDS.3751 or Bacillus_atrophaeus_DJHJ8__.RAST.CDS.2004 or Bacillus_atrophaeus_DJHJ8__.RAST.CDS.1519 or Bacillus_atrophaeus_DJHJ8__.RAST.CDS.177 or Bacillus_atrophaeus_DJHJ8__.RAST.CDS.1149 or Bacillus_atrophaeus_DJHJ8__.RAST.CDS.2480

55. 14-methyl-3-hydroxy-hexa-decanoyl-ACP hydro-lyase (3HAD14M16), EC 4.2.1.59
   14-methyl-3-hydroxy-hexa-decanoyl-ACP => 14-methyl-trans-hexa-dec-2-enoyl-ACP + H2O  (cytosol)

56. 14mtpalm2eACP[c][e]:nad[c]P+ oxidoreductase (A-specific) (EAR14M16), EC 1.3.1.10
   14-methyl-trans-hexa-dec-2-enoyl-ACP + H+ + NADPH => 14-methyl-hexa-decanoyl-ACP + NADP+  (cytosol)
   Genes: Bacillus_atrophaeus_DJHJ8__.RAST.CDS.3870

57. 14-methyl-trans-hexa-dec-2-enoyl-ACPNAD+ oxidoreductase (A-specific) (EAR14M16x), EC 1.3.1.9
   14-methyl-trans-hexa-dec-2-enoyl-ACP + H+ + NADH => 14-methyl-hexa-decanoyl-ACP + NAD+  (cytosol)
   Genes: Bacillus_atrophaeus_DJHJ8__.RAST.CDS.623

58. 12-methyl-trans-tetra-dec-2-enoyl-ACPNAD+ oxidoreductase (A-specific) (EAR12M14x), EC 1.3.1.9
   12-methyl-trans-tetra-dec-2-enoyl-ACP + H+ + NADH => 12-methyl-tetra-decanoyl-ACP + NAD+  (cytosol)
   Genes: Bacillus_atrophaeus_DJHJ8__.RAST.CDS.623

59. 10-methyl-trans-dodec-2-enoyl-ACPNAD+ oxidoreductase (A-specific) (EAR10M12x), EC 1.3.1.9
   10-methyl-trans-dodec-2-enoyl-ACP + H+ + NADH => 10-methyl-dodecanoyl-ACP + NAD+  (cytosol)
   Genes: Bacillus_atrophaeus_DJHJ8__.RAST.CDS.623

60. 8-methyl-trans-dec-2-enoyl-ACPNAD+ oxidoreductase (A-specific) (EAR8M10x), EC 1.3.1.9
   8-methyl-trans-dec-2-enoyl-ACP + H+ + NADH => 8-methyl-decanoyl-ACP + NAD+  (cytosol)
   Genes: Bacillus_atrophaeus_DJHJ8__.RAST.CDS.623

61. 6-methyl-trans-oct-2-enoyl-ACPNAD+ oxidoreductase (A-specific) (EAR6M8x), EC 1.3.1.9
   6-methyl-trans-oct-2-enoyl-ACP + H+ + NADH => 6-methyl-octanoyl-ACP + NAD+  (cytosol)
   Genes: Bacillus_atrophaeus_DJHJ8__.RAST.CDS.623

62. 4-methyl-trans-hex-2-enoyl-ACPNAD+ oxidoreductase (A-specific) (EAR4M6x), EC 1.3.1.9
   4-methyl-trans-hex-2-enoyl-ACP + H+ + NADH => 4-methyl-hexanoyl-ACP + NAD+  (cytosol)
   Genes: Bacillus_atrophaeus_DJHJ8__.RAST.CDS.623

63. enoyl-[acyl-carrier-protein] reductase (NADH) (n-C10:0) (EAR100x), EC 1.3.1.9
   H+ + NADH + trans-Dec-2-enoyl-[acyl-carrier protein] => Decanoyl-ACP (n-C10:0ACP) + NAD+  (cytosol)
   Genes: Bacillus_atrophaeus_DJHJ8__.RAST.CDS.623

64. 3-oxoacyl-[acyl-carrier-protein] synthase (n-C12:0) (3OAS120), EC 2.3.1.41
   Decanoyl-ACP (n-C10:0ACP) + H+ + Malonyl-[acyl-carrier protein] => 3-Oxododecanoyl-[acyl-carrier protein] + acyl carrier protein + CO2  (cytosol)
   Genes: (Bacillus_atrophaeus_DJHJ8__.RAST.CDS.583 or Bacillus_atrophaeus_DJHJ8__.RAST.CDS.463) and Bacillus_atrophaeus_DJHJ8__.RAST.CDS.584

65. 3-oxoacyl-[acyl-carrier-protein] reductase (n-C12:0) (3OAR120), EC 1.1.1.100
   3-Oxododecanoyl-[acyl-carrier protein] + H+ + NADPH <=> (R)-3-Hydroxydodecanoyl-[acyl-carrier protein] + NADP+  (cytosol)
   Genes: Bacillus_atrophaeus_DJHJ8__.RAST.CDS.1149 or Bacillus_atrophaeus_DJHJ8__.RAST.CDS.2480 or Bacillus_atrophaeus_DJHJ8__.RAST.CDS.3751 or Bacillus_atrophaeus_DJHJ8__.RAST.CDS.2004 or Bacillus_atrophaeus_DJHJ8__.RAST.CDS.177 or Bacillus_atrophaeus_DJHJ8__.RAST.CDS.1519

66. enoyl-[acyl-carrier-protein] reductase (NADPH) (n-C10:0) (EAR100y), EC 1.3.1.10
   H+ + NADPH + trans-Dec-2-enoyl-[acyl-carrier protein] => Decanoyl-ACP (n-C10:0ACP) + NADP+  (cytosol)
   Genes: Bacillus_atrophaeus_DJHJ8__.RAST.CDS.3870

67. 10mtundec2eACP[c][e]:nad[c]P+ oxidoreductase (A-specific) (EAR10M11), EC 1.3.1.10
   10-methyl-trans-undec-2-enoyl-ACP + H+ + NADPH => 10-methyl-undecanoyl-ACP + NADP+  (cytosol)
   Genes: Bacillus_atrophaeus_DJHJ8__.RAST.CDS.3870

68. 10-methyl-undecanoyl-ACPmalonyl-[acyl-carrier-protein] C-acyltransferase (decarboxylating) (3OAS10M11), EC 2.3.1.41
   10-methyl-undecanoyl-ACP + H+ + Malonyl-[acyl-carrier protein] => 12-methyl-3-oxo-tridecanoyl-ACP + acyl carrier protein + CO2  (cytosol)
   Genes: (Bacillus_atrophaeus_DJHJ8__.RAST.CDS.463 or Bacillus_atrophaeus_DJHJ8__.RAST.CDS.583) and Bacillus_atrophaeus_DJHJ8__.RAST.CDS.584

69. 12-methyl-3-oxo-tridecanoyl-ACPNADP+ oxidoreductase (3OAR12M13), EC 1.1.1.100
   12-methyl-3-oxo-tridecanoyl-ACP + H+ + NADPH <=> 12-methyl-3-hydroxy-tridecanoyl-ACP + NADP+  (cytosol)
   Genes: Bacillus_atrophaeus_DJHJ8__.RAST.CDS.177 or Bacillus_atrophaeus_DJHJ8__.RAST.CDS.1519 or Bacillus_atrophaeus_DJHJ8__.RAST.CDS.2004 or Bacillus_atrophaeus_DJHJ8__.RAST.CDS.3751 or Bacillus_atrophaeus_DJHJ8__.RAST.CDS.2480 or Bacillus_atrophaeus_DJHJ8__.RAST.CDS.1149

70. 10-methyl-trans-undec-2-enoyl-ACPNAD+ oxidoreductase (A-specific) (EAR10M11x), EC 1.3.1.9
   10-methyl-trans-undec-2-enoyl-ACP + H+ + NADH => 10-methyl-undecanoyl-ACP + NAD+  (cytosol)
   Genes: Bacillus_atrophaeus_DJHJ8__.RAST.CDS.623

71. enoyl-[acyl-carrier-protein] reductase (NADH) (n-C12:0) (EAR120x), EC 1.3.1.9
   H+ + NADH + trans-Dodec-2-enoyl-[acyl-carrier protein] => Dodecanoyl-ACP (n-C12:0ACP) + NAD+  (cytosol)
   Genes: Bacillus_atrophaeus_DJHJ8__.RAST.CDS.623

72. 3-oxoacyl-[acyl-carrier-protein] synthase (n-C14:0) (3OAS140), EC 2.3.1.41
   Dodecanoyl-ACP (n-C12:0ACP) + H+ + Malonyl-[acyl-carrier protein] => 3-Oxotetradecanoyl-[acyl-carrier protein] + acyl carrier protein + CO2  (cytosol)
   Genes: Bacillus_atrophaeus_DJHJ8__.RAST.CDS.584 and (Bacillus_atrophaeus_DJHJ8__.RAST.CDS.463 or Bacillus_atrophaeus_DJHJ8__.RAST.CDS.583)

73. 3-oxoacyl-[acyl-carrier-protein] reductase (n-C14:0) (3OAR140), EC 1.1.1.100
   3-Oxotetradecanoyl-[acyl-carrier protein] + H+ + NADPH <=> (R)-3-Hydroxytetradecanoyl-[acyl-carrier protein] + NADP+  (cytosol)
   Genes: Bacillus_atrophaeus_DJHJ8__.RAST.CDS.2480 or Bacillus_atrophaeus_DJHJ8__.RAST.CDS.1149 or Bacillus_atrophaeus_DJHJ8__.RAST.CDS.2004 or Bacillus_atrophaeus_DJHJ8__.RAST.CDS.3751 or Bacillus_atrophaeus_DJHJ8__.RAST.CDS.1519 or Bacillus_atrophaeus_DJHJ8__.RAST.CDS.177

74. enoyl-[acyl-carrier-protein] reductase (NADPH) (n-C12:0) (EAR120y), EC 1.3.1.10
   H+ + NADPH + trans-Dodec-2-enoyl-[acyl-carrier protein] => Dodecanoyl-ACP (n-C12:0ACP) + NADP+  (cytosol)
   Genes: Bacillus_atrophaeus_DJHJ8__.RAST.CDS.3870

75. 12mttritec2eACP[c][e]:nad[c]P+ oxidoreductase (A-specific) (EAR12M13), EC 1.3.1.10
   12-methyl-trans-tridec-2-enoyl-ACP + H+ + NADPH => 12-methyl-tridecanoyl-ACP + NADP+  (cytosol)
   Genes: Bacillus_atrophaeus_DJHJ8__.RAST.CDS.3870

76. 12-methyl-tridecanoyl-ACPmalonyl-[acyl-carrier-protein] C-acyltransferase (decarboxylating) (3OAS12M13), EC 2.3.1.41
   12-methyl-tridecanoyl-ACP + H+ + Malonyl-[acyl-carrier protein] => 14-methyl-3-oxo-pentadecanoyl-ACP + acyl carrier protein + CO2  (cytosol)
   Genes: (Bacillus_atrophaeus_DJHJ8__.RAST.CDS.583 or Bacillus_atrophaeus_DJHJ8__.RAST.CDS.463) and Bacillus_atrophaeus_DJHJ8__.RAST.CDS.584